Path2Models BMID000000141998: Inositol phosphate metabolism
Organism: Drosophila melanogaster
33 reactions and 72 genes.
The model assigns no subsystems; reactions are grouped by the KEGG pathway of their KEGG reaction, so a group may be only a fragment of its pathway. Arrows are two-way because the pipeline did not curate directions.

1. D-glyceraldehyde-3-phosphate aldose-ketose-isomerase, EC 5.3.1.1
   glycerone phosphate ⇌ D-glyceraldehyde 3-phosphate  (intracellular)
   Genes: Tpi [Dmel_CG2171] or MetaCyc_FBGN0086355_MONOMER

2. myo-Inositol:oxygen oxidoreductase, EC 1.13.99.1
   H(+) + H2O + D-glucopyranuronate ⇌ myo-inositol + dioxygen  (intracellular)
   Genes: Miox [Dmel_CG6910]

3. 1D-myo-Inositol 4-phosphate phosphohydrolase, EC 3.1.3.25
   H2O + 1D-myo-inositol 4-phosphate(2-) ⇌ myo-inositol + phosphate  (intracellular)
   Genes: CG15743 [Dmel_CG15743] or CG17026 [Dmel_CG17026] or CG17028 [Dmel_CG17028] or CG17029 [Dmel_CG17029] or CG9389 [Dmel_CG9389] or CG9391 [Dmel_CG9391]

4. 1D-myo-Inositol 3-phosphate phosphohydrolase, EC 3.1.3.25
   H2O + 1D-myo-inositol 3-phosphate(2-) ⇌ myo-inositol + phosphate  (intracellular)
   Genes: CG15743 [Dmel_CG15743] or CG17026 [Dmel_CG17026] or CG17028 [Dmel_CG17028] or CG17029 [Dmel_CG17029] or CG9389 [Dmel_CG9389] or CG9391 [Dmel_CG9391] or MetaCyc_FBGN0036550_MONOMER or MetaCyc_FBGN0036551_MONOMER or MetaCyc_FBGN0036552_MONOMER or MetaCyc_FBGN0036553_MONOMER or MetaCyc_FBGN0037063_MONOMER or MetaCyc_FBGN0037064_MONOMER

5. 1D-myo-Inositol 1-phosphate phosphohydrolase, EC 3.1.3.25
   H2O + 1D-myo-inositol 1-phosphate(2-) ⇌ myo-inositol + phosphate  (intracellular)
   Genes: CG15743 [Dmel_CG15743] or CG17026 [Dmel_CG17026] or CG17028 [Dmel_CG17028] or CG17029 [Dmel_CG17029] or CG9389 [Dmel_CG9389] or CG9391 [Dmel_CG9391] or MetaCyc_FBGN0037064_MONOMER or MetaCyc_FBGN0037063_MONOMER or MetaCyc_FBGN0036553_MONOMER or MetaCyc_FBGN0036552_MONOMER or MetaCyc_FBGN0036551_MONOMER or MetaCyc_FBGN0036550_MONOMER

6. CDP-diacylglycerol:myo-inositol 3-phosphatidyltransferase, EC 2.7.8.11
   H(+) + CMP + a 1-phosphatidyl-1D-myo-inositol ⇌ myo-inositol + a CDP-diacylglycerol  (intracellular)
   Genes: Pis [Dmel_CG9245] or MetaCyc_FBGN0030670_MONOMER

7. Phosphatidylinositol-3,4,5-trisphosphate 3-phosphohydrolase, EC 3.1.3.67, 3.1.3.86
   H2O + 1-phosphatidyl-1D-myo-inositol 3,4,5-trisphosphate ⇌ 1-phosphatidyl-1D-myo-inositol 3,4-bisphosphate + phosphate  (intracellular)
   Genes: Pten [Dmel_CG5671] or MetaCyc_FBGN0026379_MONOMER

8. Phosphatidyl-myo-inositol-4,5-bisphosphate 4-phosphohydrolase, EC 3.1.3.36, 3.1.3.64
   H2O + 1-phosphatidyl-1D-myo-inositol 3,4-bisphosphate ⇌ 1-phosphatidyl-1D-myo-inositol 4-phosphate + phosphate  (intracellular)
   Genes: INPP5E [Dmel_CG10426] or Synj [Dmel_CG6562] or PIP4K [Dmel_CG17471] or PIP5K59B [Dmel_CG3682] or sktl [Dmel_CG9985]

9. ATP:1-Phosphatidyl-1D-myo-inositol 4-phosphotransferase, EC 2.7.1.67
   H(+) + 1-phosphatidyl-1D-myo-inositol 4-phosphate + ADP ⇌ ATP + a 1-phosphatidyl-1D-myo-inositol  (intracellular)
   Genes: Pi4KIIIalpha [Dmel_CG10260] or Pi4KIIalpha [Dmel_CG2929] or fwd [Dmel_CG7004] or MetaCyc_FBGN0040335_MONOMER or MetaCyc_FBGN0037339_MONOMER or MetaCyc_FBGN0004373_MONOMER

10. ATP:1-phosphatidyl-1D-myo-inositol 3-phosphotransferase, EC 2.7.1.137
   H(+) + 1-phosphatidyl-1D-myo-inositol 5-phosphate(3-) + ADP ⇌ ATP + a 1-phosphatidyl-1D-myo-inositol  (intracellular)
   Genes: Pi3K59F [Dmel_CG5373] or Pi3K21B [Dmel_CG2699] or MetaCyc_FBGN0020622_MONOMER or MetaCyc_FBGN0015279_MONOMER or MetaCyc_FBGN0015278_MONOMER or MetaCyc_FBGN0015277_MONOMER

11. 1-Phosphatidyl-1D-myo-inositol 3-phosphate 3-phosphohydrolase, EC 3.1.3.-, 3.1.3.64
   H2O + 1-phosphatidyl-1D-myo-inositol 5-phosphate(3-) ⇌ a 1-phosphatidyl-1D-myo-inositol + phosphate  (intracellular)
   Genes: Pi3K59F [Dmel_CG5373] or MetaCyc_FBGN0036273_MONOMER or MetaCyc_FBGN0034179_MONOMER or MetaCyc_FBGN0030761_MONOMER

12. ATP:1-phosphatidyl-1D-myo-inositol-4-phosphate 5-phosphotransferase, EC 2.7.1.154, 2.7.1.68
   H(+) + 1-phosphatidyl-1D-myo-inositol 3,4-bisphosphate + ADP ⇌ 1-phosphatidyl-1D-myo-inositol 4-phosphate + ATP  (intracellular)
   Genes: PIP4K [Dmel_CG17471] or PIP5K59B [Dmel_CG3682] or sktl [Dmel_CG9985] or Pi3K68D [Dmel_CG11621] or INPP5E [Dmel_CG10426] or Synj [Dmel_CG6562] or Pi3K21B [Dmel_CG2699] or MetaCyc_FBGN0039924_MONOMER or MetaCyc_FBGN0016984_MONOMER or MetaCyc_FBGN0028741_MONOMER or MetaCyc_FBGN0034789_MONOMER

13. 1-Phosphatidyl-1D-myo-inositol-4,5-bisphosphate inositoltrisphosphohydrolase, EC 3.1.4.11
   H2O + 1-phosphatidyl-1D-myo-inositol 3,4-bisphosphate ⇌ H(+) + 1D-myo-inositol 1,4,5-trisphosphate + 1,2-diacyl-sn-glycerol  (intracellular)
   Genes: norpA [Dmel_CG3620] or sl [Dmel_CG4200] or Plc21C [Dmel_CG4574] or MetaCyc_FBGN0003416_MONOMER or MetaCyc_FBGN0004625_MONOMER or MetaCyc_FBGN0004611_MONOMER

14. D-myo-Inositol 1,3,4,5-tetrakisphosphate 3-phosphohydrolase, EC 3.1.3.62
   H2O + 1D-myo-inositol 1,3,4,5-tetrakisphosphate(8-) ⇌ 1D-myo-inositol 1,4,5-trisphosphate + phosphate  (intracellular)
   Genes: Mipp2 [Dmel_CG4317]

15. ATP:1D-myo-inositol-1,4,5-trisphosphate 3-phosphotransferase, EC 2.7.1.127
   H(+) + 1D-myo-inositol 1,3,4,5-tetrakisphosphate(8-) + ADP ⇌ 1D-myo-inositol 1,4,5-trisphosphate + ATP  (intracellular)
   Genes: IP3K2 [Dmel_CG34359] or IP3K1 [Dmel_CG4026] or MetaCyc_FBGN0085388_MONOMER or MetaCyc_FBGN0034644_MONOMER or MetaCyc_FBGN0031267_MONOMER or MetaCyc_FBGN0032147_MONOMER or MetaCyc_FBGN0042174_MONOMER

16. D-myo-Inositol-1,4,5-trisphosphate 5-phosphohydrolase, EC 3.1.3.56
   H2O + 1D-myo-inositol 1,4,5-trisphosphate ⇌ 1D-myo-inositol 1,4-bisphosphate(4-) + phosphate  (intracellular)
   Genes: 5PtaseI [Dmel_CG42283] or CG9784 [Dmel_CG9784] or MetaCyc_FBGN0023508_MONOMER or MetaCyc_FBGN0259178_MONOMER or MetaCyc_FBGN0034691_MONOMER

17. D-myo-Inositol-1,4-bisphosphate 1-phosphohydrolase, EC 3.1.3.57
   1D-myo-inositol 1,4-bisphosphate(4-) + H2O ⇌ 1D-myo-inositol 4-phosphate(2-) + phosphate  (intracellular)
   Genes: Ipp [Dmel_CG3028] or MetaCyc_FBGN0016672_MONOMER

18. ATP:1D-myo-inositol-1,4,5-trisphosphate 6-phosphotransferase, EC 2.7.1.151
   H(+) + 1D-myo-inositol 1,4,5,6-tetrakisphosphate(8-) + ADP ⇌ 1D-myo-inositol 1,4,5-trisphosphate + ATP  (intracellular)
   Genes: MetaCyc_FBGN0031267_MONOMER

19. ATP:1-phosphatidyl-1D-myo-inositol-4,5-bisphosphate 3-phosphotransferase, EC 2.7.1.153
   H(+) + ADP + 1-phosphatidyl-1D-myo-inositol 3,4,5-trisphosphate ⇌ 1-phosphatidyl-1D-myo-inositol 3,4-bisphosphate + ATP  (intracellular)
   Genes: Pi3K92E [Dmel_CG4141] or Pi3K21B [Dmel_CG2699] or MetaCyc_FBGN0015279_MONOMER or MetaCyc_FBGN0015278_MONOMER or MetaCyc_FBGN0015277_MONOMER

20. 1-phosphatidyl-1D-myo-inositol-3,4-bisphosphate 4-phosphohydrolase, EC 3.1.3.66, 3.1.3.78
   H2O + 1-phosphatidyl-1D-myo-inositol 3,4-bisphosphate ⇌ 1-phosphatidyl-1D-myo-inositol 5-phosphate(3-) + phosphate  (intracellular)
   Genes: CG42271 [Dmel_CG42271]

21. ATP:1-phosphatidyl-1D-myo-inositol-3-phosphate 5-phosphotransferase, EC 2.7.1.150
   H(+) + ADP + 1-phosphatidyl-1D-myo-inositol 3,5-bisphosphate ⇌ ATP + 1-phosphatidyl-1D-myo-inositol 5-phosphate(3-)  (intracellular)
   Genes: fab1 [Dmel_CG6355] or MetaCyc_FBGN0028741_MONOMER

22. D-myo-Inositol 1,3,4,5-tetrakisphosphate 5-phosphohydrolase, EC 3.1.3.56
   H2O + 1D-myo-inositol 1,3,4,5-tetrakisphosphate(8-) ⇌ 1D-myo-inositol 1,3,4-trisphosphate(6-) + phosphate  (intracellular)
   Genes: 5PtaseI [Dmel_CG42283] or CG9784 [Dmel_CG9784] or MetaCyc_FBGN0023508_MONOMER or MetaCyc_FBGN0259178_MONOMER or MetaCyc_FBGN0034691_MONOMER

23. D-myo-Inositol 1,3,4-trisphosphate 1-phosphohydrolase, EC 3.1.3.57
   H2O + 1D-myo-inositol 1,3,4-trisphosphate(6-) ⇌ D-myo-inositol (3,4)-bisphosphate + phosphate  (intracellular)
   Genes: Ipp [Dmel_CG3028]

24. D-myo-Inositol-3,4-bisphosphate 4-phosphohydrolase, EC 3.1.3.66
   H2O + D-myo-inositol (3,4)-bisphosphate ⇌ 1D-myo-inositol 3-phosphate(2-) + phosphate  (intracellular)
   Genes: CG42271 [Dmel_CG42271]

25. 1D-myo-inositol-3-phosphate lyase (isomerizing), EC 5.5.1.4
   beta-D-glucose 6-phosphate(2-) ⇌ 1D-myo-inositol 3-phosphate(2-)  (intracellular)
   Genes: Inos [Dmel_CG11143] or MetaCyc_FBGN0025885_MONOMER

26. ATP:1D-myo-inositol-1,3,4-trisphosphate 6-phosphotransferase, EC 2.7.1.127, 2.7.1.134, 2.7.1.159
   H(+) + ADP + myo-inositol 1,3,4,6-tetrakisphosphate(8-) ⇌ ATP + 1D-myo-inositol 1,3,4-trisphosphate(6-)  (intracellular)

27. ATP:1D-myo-inositol-1,3,4-trisphosphate 5-phosphotransferase, EC 2.7.1.134, 2.7.1.159
   H(+) + 1D-myo-inositol 1,3,4,5-tetrakisphosphate(8-) + ADP ⇌ ATP + 1D-myo-inositol 1,3,4-trisphosphate(6-)  (intracellular)

28. ATP:1D-myo-inositol 1,3,4,5,6-pentakisphosphate 2-phosphotransferase, EC 2.7.1.158
   H(+) + 1D-myo-inositol hexakisphosphate + ADP ⇌ ATP + myo-inositol 1,3,4,5,6-pentakisphosphate(10-)  (intracellular)
   Genes: Ipk1 [Dmel_CG30295]

29. ATP:1D-myo-inositol-1,3,4,6-tetrakisphosphate 5-phosphotransferase, EC 2.7.1.140
   H(+) + ADP + myo-inositol 1,3,4,5,6-pentakisphosphate(10-) ⇌ ATP + myo-inositol 1,3,4,6-tetrakisphosphate(8-)  (intracellular)
   Genes: MetaCyc_FBGN0031267_MONOMER

30. ATP:1D-myo-inositol-1,4,5-trisphosphate 6-phosphotransferase, EC 2.7.1.134, 2.7.1.151
   H(+) + ADP + myo-inositol 1,3,4,5,6-pentakisphosphate(10-) ⇌ 1D-myo-inositol 1,4,5,6-tetrakisphosphate(8-) + ATP  (intracellular)

31. ATP:1D-myo-inositol-3,4,5,6-tetrakisphosphate 1-phosphotransferase, EC 2.7.1.134, 2.7.1.151
   H(+) + ADP + myo-inositol 1,3,4,5,6-pentakisphosphate(10-) ⇌ 1D-myo-inositol 3,4,5,6-tetrakisphosphate(8-) + ATP  (intracellular)

32. 3-Oxopropanoate:NAD+ oxidoreductase (decarboxylating, CoA-acetylating), EC 1.2.1.-, 1.2.1.18, 1.2.1.27
   CoA + 3-oxopropanoate + NAD(+) ⇌ NADH(2-) + CO(2) + acetyl-CoA(4-)  (intracellular)
   Genes: CG17896 [Dmel_CG17896]

33. 3-Oxopropanoate:NADP+ oxidoreductase (decarboxylating, CoA-acetylating), EC 1.2.1.-, 1.2.1.18
   CO(2) + acetyl-CoA(4-) + NADPH ⇌ CoA + 3-oxopropanoate + NADP(+)  (intracellular)
   Genes: CG17896 [Dmel_CG17896]